Degradation of aromatic compounds - Saccharolobus solfataricus SARC-C
KEGG pathway ssof01220
Organism: Saccharolobus solfataricus SARC-C (Prokaryotes > Archaea > Thermoproteota > Saccharolobus)
The steps and any description are KEGG's general ones. This genome's genes are matched to them by orthology.
Class: Pathway map

Microorganisms are known to be capable of degrading diverse chemical substances including man-made chemicals in the environment that are mostly aromatic compounds. This diagram illustrates combination patterns of reaction modules for biodegradation of aromatic compounds, consisting of three main types of ring dihydroxylation modules, followed by meta- or ortho-cleavage modules, together with an optional preprocessing module for converting methyl group to carboxyl group on the aromatic ring.

Reactions
* trans-Cinnamate => cis-3-(3-Carboxyethenyl)-3,5-cyclohexadiene-1,2-diol. trans-Cinnamate + Oxygen + NADH + H+ <=> cis-3-(3-Carboxyethenyl)-3,5-cyclohexadiene-1,2-diol + NAD+ (R06783, EC 1.14.12.19). Catalysed by 3-phenylpropionate/trans-cinnamate dioxygenase ferredoxin reductase component: SULC_2221.
* 2-Oxo-2,3-dihydrofuran-5-acetate => 3-Oxoadipate. 2-Oxo-2,3-dihydrofuran-5-acetate + H2O <=> 3-Oxoadipate (R02991, EC 3.1.1.24). Catalysed by 3-oxoadipate enol-lactonase: SULC_1116.
* Toluene => Benzyl alcohol. Benzyl alcohol + 2 Oxidized ferredoxin + H2O <=> Toluene + Oxygen + 2 Reduced ferredoxin + 2 H+ (R02550, EC 1.14.13.-). Catalysed by toluene monooxygenase system protein A: SULC_2227; toluene monooxygenase system ferredoxin subunit: SULC_2229; toluene monooxygenase system protein D: SULC_2230; toluene monooxygenase system protein E: SULC_2231.
* Toluene => 3-Cresol. Toluene + Oxygen + NADPH + H+ <=> 3-Cresol + NADP+ + H2O (R03562, EC 1.14.13.-). Catalysed by toluene monooxygenase system protein A: SULC_2227; toluene monooxygenase system ferredoxin subunit: SULC_2229; toluene monooxygenase system protein D: SULC_2230; toluene monooxygenase system protein E: SULC_2231.
* Toluene => 4-Cresol. Toluene + NADH + H+ + Oxygen <=> 4-Cresol + NAD+ + H2O (R05666, EC 1.14.13.236). Catalysed by toluene monooxygenase system protein A: SULC_2227; toluene monooxygenase system ferredoxin subunit: SULC_2229; toluene monooxygenase system protein D: SULC_2230; toluene monooxygenase system protein E: SULC_2231.
* Phenol => 4-Hydroxybenzoate. 4-Hydroxybenzoate <=> Phenol + CO2 (R01238, EC 4.1.1.61). Catalysed by flavin prenyltransferase: SULC_1456.
* Phenylpropanoate => cis-3-(Carboxy-ethyl)-3,5-cyclo-hexadiene-1,2-diol. Phenylpropanoate + Oxygen + NADH + H+ <=> cis-3-(Carboxy-ethyl)-3,5-cyclo-hexadiene-1,2-diol + NAD+ (R06782, EC 1.14.12.19). Catalysed by 3-phenylpropionate/trans-cinnamate dioxygenase ferredoxin reductase component: SULC_2221.
* 1-Hydroxymethylnaphthalene => 1-Naphthaldehyde. 1-Hydroxymethylnaphthalene + NAD+ <=> 1-Naphthaldehyde + NADH + H+ (R06917, EC 1.1.1.1). Catalysed by alcohol dehydrogenase, propanol-preferring: SULC_0303, SULC_0334, SULC_2452.
* (2-Naphthyl)methanol => 2-Naphthaldehyde. (2-Naphthyl)methanol + NAD+ <=> 2-Naphthaldehyde + NADH + H+ (R06927, EC 1.1.1.1). Catalysed by alcohol dehydrogenase, propanol-preferring: SULC_0303, SULC_0334, SULC_2452.
